Core39765.1 SEED model (ModelSEED/ProjectNotebooks): genome-scale metabolic model of Hydrogenovibrio crunogenus
File Thiomicrospira crunogena XCL-2.xml in the GitHub repository ModelSEED/ProjectNotebooks.

The model has 828 reactions, 888 metabolites and 499 genes. Metabolites by compartment: cytosol 789, extracellular 99.

Subsystems (reactions, genes):
- Reactions with no subsystem: 443, 256
- Exchange and demand reactions: 50, 0
- Fatty Acid Biosynthesis FASII: 32, 12
- pyrimidine conversions: 17, 9
- Branched-Chain Amino Acid Biosynthesis: 14, 10
- Folate Biosynthesis: 14, 10
- De Novo Purine Biosynthesis: 12, 12
- TCA Cycle: 11, 12
- KDO2-Lipid A biosynthesis: 10, 12
- Histidine Biosynthesis: 9, 10
- Tryptophan synthesis: 9, 9
- Purine conversions: 9, 9
- Coenzyme A Biosynthesis: 9, 7
- NAD and NADP cofactor biosynthesis global: 8, 7
- Methionine Biosynthesis: 8, 8
- Riboflavin, FMN and FAD metabolism: 8, 5
- Arginine Biosynthesis: 7, 7
- Mevalonate Branch of Isoprenoid Biosynthesis: 7, 7
- Sialic Acid Metabolism: 6, 6
- Lysine Biosynthesis DAP Pathway: 6, 7
- Heme and Siroheme Biosynthesis: 6, 6
- Formaldehyde assimilation: Ribulose monophosphate pathway: 6, 5
- Ubiquinone Biosynthesis: 5, 5
- Glycolysis and Gluconeogenesis: 5, 5
- Pyridoxin (Vitamin B6) Biosynthesis: 5, 5
- Thiamin biosynthesis: 5, 4
- MLST: 4, 3
- Pentose phosphate pathway: 4, 3
- Glutamine, Glutamate, Aspartate and Asparagine Biosynthesis: 4, 8
- Chorismate Synthesis: 4, 4
- Sucrose Metabolism: 4, 3
- Biotin biosynthesis: 4, 4
- LOS core oligosaccharide biosynthesis: 4, 3
- Coenzyme B12 biosynthesis: 3, 2
- Threonine and Homoserine Biosynthesis: 3, 4
- Polyamine Metabolism: 3, 3
- Proline Synthesis: 3, 2
- Serine Biosynthesis: 3, 4
- Calvin-Benson cycle: 2, 4
- Alanine biosynthesis: 2, 2
- Isoleucine degradation: 2, 2
- Pyruvate metabolism II: acetyl-CoA, acetogenesis from pyruvate: 2, 2
- Pterin biosynthesis: 2, 2
- Common Pathway For Synthesis of Aromatic Compounds (DAHP synthase to chorismate): 2, 2
- Sucrose utilization: 2, 2
- Carotenoids: 2, 1
- One-carbon metabolism by tetrahydropterines: 2, 3
- Pyruvate metabolism I: anaplerotic reactions, PEP: 2, 2
- Urea decomposition: 2, 2
- Mannose Metabolism: 2, 3
- Methylcitrate cycle: 2, 1
- Methylglyoxal Metabolism: 2, 2
- Phenylalanine synthesis: 2, 1
- Glycerol and Glycerol-3-phosphate Uptake and Utilization: 2, 1
- Menaquinone and Phylloquinone Biosynthesis: 2, 2
- Cobalamin synthesis: 1, 1
- Butanol Biosynthesis: 1, 1
- CMP-N-acetylneuraminate Biosynthesis: 1, 1
- Teichoic and lipoteichoic acids biosynthesis: 1, 1
- Pyruvate Alanine Serine Interconversions: 1, 1
- Methicillin resistance in Staphylococci: 1, 1
- D-ribose utilization: 1, 1
- Fermentations: Lactate: 1, 1
- Quinate degradation: 1, 1
- Lysine degradation: 1, 1
- D-Tagatose and Galactitol Utilization: 1, 1
- Nudix proteins (nucleoside triphosphate hydrolases): 1, 1
- Inorganic Sulfur Assimilation: 1, 1
- N-linked Glycosylation in Bacteria: 1, 3
- Protein Acetylation and Deacetylation in Bacteria: 1, 1
- Fermentations: Mixed acid: 1, 1
- dTDP-rhamnose synthesis: 1, 1
- Arginine and Ornithine Degradation: 1, 1
- Phenylalanine and Tyrosine Branches from Chorismate: 1, 1
- Leucine Degradation and HMG-CoA Metabolism: 1, 1
- Glycerolipid and Glycerophospholipid Metabolism in Bacteria: 1, 1
- Glycine cleavage system: 1, 2
- Glutathione synthesis: 1, 2
- Hexitol degradation: 1, 1
- Serine-glyoxylate cycle: 1, 2
- Lipid A-Ara4N pathway ( Polymyxin resistance ): 1, 1
- tRNA processing: 1, 6
- Glu-tRNA(Gln) transamidation: 1, 1
- Glycolate, glyoxylate interconversions: 1, 2
- Terminal cytochrome C oxidases: 1, 3

Biomass reaction Biomass: 40 H2O + 40 ATP + 3.68433e-06 NAD + 3.29153e-06 NADP + 3.19244e-06 CoA + 1.38581e-05 PPi + 3.11497e-06 FAD + 9.91473e-06 Pyridoxal phosphate + 6.11284e-06 S-Adenosyl-L-methionine + 7.0492e-06 AMP + 3.97235e-06 Heme + 4.43459e-05 Mn2+ + 5.53067e-06 GDP + 3.75235e-05 Zn2+ + 4.69043e-06 GTP + 7.97067e-06 GSH + 7.57461e-06 CMP + 2.54065e-05 Sulfate + 5.0813e-06 CTP + 5.76602e-06 TPP + 3.87147e-05 Cu2+ + 6.09756e-05 Ca2+ + 5.5057e-06 Tetrahydrofolate + 6.08236e-06 CDP + 6.96864e-05 Cl- + 2.71003e-05 Putrescine + 6.73764e-06 GMP + 4.13394e-05 Co2+ + 5.1784e-06 10-Formyltetrahydrofolate + 6.25391e-05 K+ + 6.48677e-06 Riboflavin + 0.000101626 Mg + 1.64799e-05 Spermidine + 5.33703e-06 5-Methyltetrahydrofolate + 2.68615e-06 Siroheme + 6.76407e-05 Bactoprenyl diphosphate + 4.3554e-05 Fe2+ + 4.3554e-05 fe3 + 0.025 DNA + 0.05 mRNA + 0.5 Protein + 6.832e-06 ACP + 1.49844e-05 core oligosaccharide lipid A + 3.35954e-06 Ubiquinone-8 + 3.15338e-05 Peptidoglycan polymer (n subunits) => 40 ADP + 40 Phosphate + 40 H+ + Biomass + 6.832e-06 apo-ACP + 3.15338e-05 Peptidoglycan polymer (n-1 subunits)